One subsystem of EMBL GEMs Acinetobacter junii 65, a genome-scale metabolic model of Acinetobacter junii 65: 35 reactions and 27 genes.
The model file names no subsystems; reactions are grouped by the subsystem or pathway that their identifiers have in BiGG, VMH, KEGG or MetaCyc, so a group may be only a fragment of its pathway.

1. Adenosylmethionine decarboxylase, EC 4.1.1.50
   S-Adenosyl-L-methionine + H+ → S-Adenosylmethioninamine + CO2  (cytosol)

2. Spermidine synthase, EC 2.5.1.16
   S-Adenosylmethioninamine + Putrescine → 5-Methylthioadenosine + H+ + Spermidine  (cytosol)

3. 5  methylthioadenosine phosphorylase, EC 2.4.2.28
   5-Methylthioadenosine + Phosphate → Adenine + 5-Methylthio-5-deoxy-D-ribose 1-phosphate  (cytosol)

4. 5-methylthioribose-1-phosphate isomerase, EC 5.3.1.23
   5-Methylthio-5-deoxy-D-ribose 1-phosphate ⇌ 5-Methylthio-5-deoxy-D-ribulose 1-phosphate  (cytosol)

5. 5-Methylthio-5-deoxy-D-ribulose 1-phosphate dehydratase, EC 4.2.1.109
   5-Methylthio-5-deoxy-D-ribulose 1-phosphate → H2O + 2,3-diketo-5-methylthio-1-phosphopentane  (cytosol)

6. 2,3-diketo-5-methylthio-1-phosphopentane degradation reaction
   3 H2O + 2 NAD+ + 2,3-diketo-5-methylthio-1-phosphopentane → Formate + 4 H+ + 2 NADH + Phosphate + 2-keto-4-methylthiobutyrate  (cytosol)

7. 2-keto-4-methylthiobutyrate transamination, EC 2.6.1.5, 2.6.1.57
   L-Glutamate + 2-keto-4-methylthiobutyrate → 2-Oxoglutarate + L-Methionine  (cytosol)
   Genes: WP_042891421.1 or WP_075695924.1

8. 4-aminobutyrate transaminase, EC 2.6.1.19
   4-Aminobutanoate + 2-Oxoglutarate → L-Glutamate + Succinic semialdehyde  (cytosol)
   Genes: WP_004909820.1 or WP_004962133.1

9. N-acetylglutamate synthase, EC 2.3.1.1
   Acetyl-CoA + L-Glutamate → N-Acetyl-L-glutamate + CoA + H+  (cytosol)
   Genes: WP_004914356.1 or WP_075695951.1

10. Acetylglutamate kinase, EC 2.7.2.8
   N-Acetyl-L-glutamate + ATP → N-Acetyl-L-glutamyl 5-phosphate + ADP  (cytosol)
   Genes: argB

11. N-acetyl-g-glutamyl-phosphate reductase, EC 1.2.1.38
   N-Acetyl-L-glutamate 5-semialdehyde + NADP+ + Phosphate ⇌ N-Acetyl-L-glutamyl 5-phosphate + H+ + NADPH  (cytosol)
   Genes: WP_075696532.1

12. Acetylornithine transaminase, EC 2.6.1.11
   N2-Acetyl-L-ornithine + 2-Oxoglutarate ⇌ N-Acetyl-L-glutamate 5-semialdehyde + L-Glutamate  (cytosol)
   Genes: WP_004962133.1 or WP_075696244.1

13. N-acetylornithine deacetylase
   N-Acetyl-L-glutamate 5-semialdehyde + H2O → Acetate + L-Glutamate 5-semialdehyde  (cytosol)

14. L-glutamate 5-semialdehyde dehydratase (spontaneous)
   L-Glutamate 5-semialdehyde → 1-Pyrroline-5-carboxylate + H+ + H2O  (cytosol)
   Genes: none (spontaneous)

15. 1-pyrroline-5-carboxylate dehydrogenase, EC 1.5.1.12
   1-Pyrroline-5-carboxylate + 2 H2O + NAD+ → L-Glutamate + H+ + NADH  (cytosol)
   Genes: WP_075696422.1

16. Glutamate 5-kinase, EC 2.7.2.11
   ATP + L-Glutamate → ADP + L-Glutamate 5-phosphate  (cytosol)
   Genes: WP_005402959.1

17. Glutamate-5-semialdehyde dehydrogenase, EC 1.2.1.41
   L-Glutamate 5-phosphate + H+ + NADPH → L-Glutamate 5-semialdehyde + NADP+ + Phosphate  (cytosol)
   Genes: H2677_RS02280

18. Pyrroline-5-carboxylate reductase, EC 1.5.1.2
   1-Pyrroline-5-carboxylate + 2 H+ + NADPH → NADP+ + L-Proline  (cytosol)
   Genes: WP_004906762.1

19. Proline dehydrogenase, EC 1.5.99.8
   FAD + L-Proline → 1-Pyrroline-5-carboxylate + FADH2 + H+  (cytosol)
   Genes: WP_075696422.1

20. Succinate-semialdehyde dehydrogenase (NAD), EC 1.2.1.24
   H2O + NAD+ + Succinic semialdehyde → 2 H+ + NADH + Succinate  (cytosol)
   Genes: WP_004909816.1

21. Succinate-semialdehyde dehydrogenase (NADP), EC 1.2.1.79
   H2O + NADP+ + Succinic semialdehyde → 2 H+ + NADPH + Succinate  (cytosol)
   Genes: WP_004909816.1

22. Ornithine transaminase, EC 2.6.1.13
   2-Oxoglutarate + Ornithine → L-Glutamate + L-Glutamate 5-semialdehyde  (cytosol)
   Genes: WP_004962133.1

23. Putrescine Transaminase, EC 2.6.1.82
   2-Oxoglutarate + Putrescine → 4-Aminobutanal + L-Glutamate  (cytosol)

24. Succinylornithine transaminase, EC 2.6.1.81
   2-Oxoglutarate + N2-Succinyl-L-ornithine → L-Glutamate + N2-Succinyl-L-glutamate 5-semialdehyde  (cytosol)
   Genes: astB or WP_075696244.1

25. Succinylglutamic semialdehyde dehydrogenase, EC 1.2.1.71
   H2O + NAD+ + N2-Succinyl-L-glutamate 5-semialdehyde → 2 H+ + NADH + N2-Succinyl-L-glutamate  (cytosol)
   Genes: WP_004959958.1

26. Succinylglutamate desuccinylase, EC 3.5.1.96
   H2O + N2-Succinyl-L-glutamate → L-Glutamate + Succinate  (cytosol)
   Genes: WP_004959954.1

27. Glutathionylspermidine synthetase, EC 6.3.1.8, 6.3.1.9
   ATP + Reduced glutathione + Spermidine → ADP + Glutathionylspermidine + H+ + Phosphate  (cytosol)
   Genes: WP_075695975.1

28. Glutathionylspermidine amidase, EC 3.5.1.-, 3.5.1.78
   Glutathionylspermidine + H2O → Reduced glutathione + Spermidine  (cytosol)
   Genes: WP_075695975.1

29. Aminopeptidase (pro-gly)
   H2O + L-Prolinylglycine → Glycine + L-Proline  (cytosol)
   Genes: WP_005403524.1 or WP_042890977.1 or WP_075696640.1

30. Carbamoyl-phosphate synthase (glutamine-hydrolysing), EC 6.3.5.5
   2 ATP + L-Glutamine + H2O + Bicarbonate → 2 ADP + Carbamoyl phosphate + L-Glutamate + 2 H+ + Phosphate  (cytosol)
   Genes: carB or WP_039048011.1 or (carB and WP_039048011.1)

31. Ornithine carbamoyltransferase, EC 2.1.3.3
   Carbamoyl phosphate + Ornithine ⇌ L-Citrulline + H+ + Phosphate  (cytosol)
   Genes: argF

32. Argininosuccinate synthase, EC 6.3.4.5
   L-Aspartate + ATP + L-Citrulline → AMP + N(omega)-(L-Arginino)succinate + H+ + Diphosphate  (cytosol)
   Genes: argG

33. Argininosuccinate lyase, EC 4.3.2.1
   N(omega)-(L-Arginino)succinate ⇌ L-Arginine + Fumarate  (cytosol)
   Genes: argG or WP_005403541.1

34. Arginine succinyltransferase, EC 2.3.1.109
   L-Arginine + Succinyl-CoA → CoA + H+ + N2-Succinyl-L-arginine  (cytosol)
   Genes: WP_004913833.1

35. Succinylarginine dihydrolase, EC 3.5.3.23
   2 H+ + 2 H2O + N2-Succinyl-L-arginine → CO2 + 2 Ammonium + N2-Succinyl-L-ornithine  (cytosol)
   Genes: astB or WP_075696244.1

Subsystem: Arginine and proline metabolism